Cardiolipin Biosynthesis CL(i-12:0/13:0/14:0/19:0) (SMP0227877)

Organism: Homo sapiens
Category: Metabolite Pathway / Metabolic

Reactions among these elements:
1. Dihydroxyacetone phosphate + NADH => Glycerol 3-phosphate + NAD; catalyst: Glycerol-3-phosphate dehydrogenase [NAD(+)], cytoplasmic (GPD1)
2. Isododecanoyl-CoA + Glycerol 3-phosphate => Coenzyme A + LysoPA(i-12:0/0:0); catalyst: Glycerol-3-phosphate acyltransferase (GPAM)

Proteins:
Glycerol-3-phosphate dehydrogenase [NAD(+)], cytoplasmic (GPD1, P21695); 1-Acyl-sn-glycerol-3-phosphate acyltransferase epsilon (AGPAT5, Q9NUQ2); Phosphatidate cytidylyltransferase 2 (CDS2, O95674); CDP-diacylglycerol--glycerol-3-phosphate 3-phosphatidyltransferase, mitochondrial (PGS1, Q32NB8); Phosphatidylglycerophosphatase and protein-tyrosine phosphatase 1 (PTPMT1, Q8WUK0); Cardiolipin synthase (CRLS1, Q9UJA2); Glycerol-3-phosphate acyltransferase

Genes in the diagram:
GPAM

Metabolites:
Coenzyme A; Cytidine monophosphate; Cytidine triphosphate; Dihydroxyacetone phosphate; Glycerol 3-phosphate; Hydrogen Ion; Isododecanoyl-CoA; LysoPA(i-12:0/0:0); NAD; NADH; PG(16:0/16:0); Phosphate; Pyrophosphate; Tridecanoyl-CoA; Water

Description:
Cardiolipin (CL) is an important component of the inner mitochondrial membrane where it constitutes about 20% of the total lipid composition. It is essential for the optimal function of numerous enzymes that are involved in mitochondrial energy metabolism (Wikipedia). Cardiolipin biosynthesis occurs mainly in the mitochondria, but there also exists an alternative synthesis route for CDP-diacylglycerol that takes place in the endoplasmic reticulum. This second route may supplement this pathway. All membrane-localized enzymes are coloured dark green in the image. First, dihydroxyacetone phosphate (or glycerone phosphate) from glycolysis is used by the cytosolic enzyme glycerol-3-phosphate dehydrogenase [NAD(+)] to synthesize sn-glycerol 3-phosphate. Second, the mitochondrial outer membrane enzyme glycerol-3-phosphate acyltransferase esterifies an acyl-group to the sn-1 position of sn-glycerol 3-phosphate to form 1-acyl-sn-glycerol 3-phosphate (lysophosphatidic acid or LPA). Third, the enzyme 1-acyl-sn-glycerol-3-phosphate acyltransferase converts LPA into phosphatidic acid (PA or 1,2-diacyl-sn-glycerol 3-phosphate) by esterifying an acyl-group to the sn-2 position of the glycerol backbone. PA is then transferred to the inner mitochondrial membrane to continue cardiolipin synthesis. Fourth, magnesium-dependent phosphatidate cytidylyltransferase catalyzes the conversion of PA into CDP-diacylglycerol. Fifth, CDP-diacylglycerol--glycerol-3-phosphate 3-phosphatidyltransferase synthesizes phosphatidylglycerophosphate (PGP). Sixth, phosphatidylglycerophosphatase and protein-tyrosine phosphatase dephosphorylates PGP to form phosphatidylglycerol (PG). Last, cardiolipin synthase catalyzes the synthesis of cardiolipin by transferring a phosphatidyl group from a second CDP-diacylglycerol to PG. It requires a divalent metal cation cofactor.

References:
PMID 16678169, PMID 21173190, PMID 22409430, PMID 16460752, PMID 24549054, PMID 7772607, PMID 14702039, PMID 17974005